Pathway: Metabolic pathways - Isoptericola dokdonensis (part 6 of 7)
KEGG pathway ido01100
Organism: Isoptericola dokdonensis (Prokaryotes > Bacteria > Actinomycetota > Isoptericola)
Projected from a reference pathway through KEGG orthologs, so not all of it need apply to this organism.

[Further reactions]
* 3-Methyl-2-oxobutanoic acid <=> [Dihydrolipoyllysine-residue (2-methylpropanoyl)transferase] S-(2-methylpropanoyl)dihydrolipoyllysine. 3-Methyl-2-oxobutanoic acid + Enzyme N6-(lipoyl)lysine <=> [Dihydrolipoyllysine-residue (2-methylpropanoyl)transferase] S-(2-methylpropanoyl)dihydrolipoyllysine + CO2 (R01701, EC 1.2.4.4). Catalysed by 2-oxoisovalerate dehydrogenase E1 component subunit alpha: bkdA_1, bkdA_2; 2-oxoisovalerate dehydrogenase E1 component subunit beta: bkdB_1, bkdB_2.
* 2-Oxobutanoate <=> Propanoyl-CoA. 2-Oxobutanoate + CoA <=> Propanoyl-CoA + Formate (R06987, EC 2.3.1.54). Catalysed by formate C-acetyltransferase: pflB.
* 2-Oxobutanoate <=> 2-(alpha-Hydroxypropyl)thiamine diphosphate. 2-Oxobutanoate + Thiamin diphosphate <=> 2-(alpha-Hydroxypropyl)thiamine diphosphate + CO2 (R10996, EC 1.2.4.4). Catalysed by 2-oxoisovalerate dehydrogenase E1 component subunit alpha: bkdA_1, bkdA_2; 2-oxoisovalerate dehydrogenase E1 component subunit beta: bkdB_1, bkdB_2.
* 2-(alpha-Hydroxypropyl)thiamine diphosphate <=> Enzyme N6-(S-propyldihydrolipoyl)lysine. 2-(alpha-Hydroxypropyl)thiamine diphosphate + Enzyme N6-(lipoyl)lysine <=> Enzyme N6-(S-propyldihydrolipoyl)lysine + Thiamin diphosphate (R10997, EC 1.2.4.4). Catalysed by 2-oxoisovalerate dehydrogenase E1 component subunit alpha: bkdA_1, bkdA_2; 2-oxoisovalerate dehydrogenase E1 component subunit beta: bkdB_1, bkdB_2.
* (S)-3-Methyl-2-oxopentanoic acid <=> [Dihydrolipoyllysine-residue (2-methylpropanoyl)transferase] S-(2-methylbutanoyl)dihydrolipoyllysine. (S)-3-Methyl-2-oxopentanoic acid + Enzyme N6-(lipoyl)lysine <=> [Dihydrolipoyllysine-residue (2-methylpropanoyl)transferase] S-(2-methylbutanoyl)dihydrolipoyllysine + CO2 (R04225, EC 1.2.4.4). Catalysed by 2-oxoisovalerate dehydrogenase E1 component subunit alpha: bkdA_1, bkdA_2; 2-oxoisovalerate dehydrogenase E1 component subunit beta: bkdB_1, bkdB_2.
* (S)-2-Methylbutanoyl-CoA <=> [Dihydrolipoyllysine-residue (2-methylpropanoyl)transferase] S-(2-methylbutanoyl)dihydrolipoyllysine. (S)-2-Methylbutanoyl-CoA + Enzyme N6-(dihydrolipoyl)lysine <=> CoA + [Dihydrolipoyllysine-residue (2-methylpropanoyl)transferase] S-(2-methylbutanoyl)dihydrolipoyllysine (R03174, EC 2.3.1.168). Catalysed by 2-oxoisovalerate dehydrogenase E2 component (dihydrolipoyl transacylase): pdhC_1, pdhC_2.
* alpha-D-Glucose <=> D-Fructose (R00878, EC 5.3.1.5). Catalysed by xylose isomerase: xylA (I598_3140).
* D-Fructose <=> D-Fructose 6-phosphate. ATP + D-Fructose <=> ADP + D-Fructose 6-phosphate (R00760, EC 2.7.1.4). Catalysed by fructokinase: kdgK_1 (I598_1382).
* D-Fructose 1-phosphate <=> Glycerone phosphate. D-Fructose 1-phosphate <=> Glycerone phosphate + D-Glyceraldehyde (R02568, EC 4.1.2.13). Catalysed by fructose-bisphosphate aldolase, class II: fba.
* alpha-D-Glucose <=> beta-D-Glucose (R01602, EC 5.1.3.3). Catalysed by aldose 1-epimerase: galM.
* beta-D-Glucose <=> beta-D-Glucose 6-phosphate. ATP + beta-D-Glucose <=> ADP + beta-D-Glucose 6-phosphate (R01600, EC 2.7.1.2). Catalysed by glucokinase: glkA, nanK.
* beta-D-Glucose <=> beta-D-Glucose 6-phosphate. Polyphosphate + beta-D-Glucose <=> Polyphosphate + beta-D-Glucose 6-phosphate (R02187, EC 2.7.1.63). Catalysed by polyphosphate glucokinase: ppgK_1, ppgK_2.
* alpha-D-Glucose 6-phosphate <=> alpha-D-Glucose. Protein N(pi)-phospho-L-histidine + D-Glucose <=> Protein histidine + alpha-D-Glucose 6-phosphate (R02738, EC 2.7.1.199). Catalysed by sugar PTS system EIIA component: crr (I598_2154).
* CTP <=> CMP. CTP + H2O <=> CMP + Diphosphate (R00515, EC 3.6.1.-). Catalysed by nucleoside triphosphate pyrophosphatase: maf (I598_1308).
* CMP <=> Cytidine. CMP + H2O <=> Cytidine + Orthophosphate (R00511, EC 3.1.3.5, 3.1.3.-). Catalysed by 5'-nucleotidase: cel5A, yhcR; 5'-nucleotidase: nagD; pyrimidine 5'-nucleotidase: yjjG (I598_0456).
* Cytidine <=> Uridine. Cytidine + H2O <=> Uridine + Ammonia (R01878, EC 3.5.4.5). Catalysed by cytidine deaminase: cdd (I598_1323).
* CDP <=> CMP. ATP + CMP <=> ADP + CDP (R00512, EC 2.7.4.25). Catalysed by CMP/dCMP kinase: cmk (I598_0714).
* dCTP <=> dUTP. dCTP + H2O <=> dUTP + Ammonia (R02325, EC 3.5.4.13). Catalysed by dCTP deaminase: dcd (I598_2103).
* dUDP <=> dUMP. ATP + dUMP <=> ADP + dUDP (R02098, EC 2.7.4.9). Catalysed by dTMP kinase: tmk.
* L-Serine <=> 5,10-Methylenetetrahydromethanopterin. L-Serine + 5,6,7,8-Tetrahydromethanopterin <=> 5,10-Methylenetetrahydromethanopterin + Glycine + H2O (R09099, EC 2.1.2.1). Catalysed by glycine hydroxymethyltransferase: glyA1.
* Chitin <=> N-Acetyl-D-glucosamine. Chitin + H2O <=> N-Acetyl-D-glucosamine + Chitin (R01206, EC 3.2.1.14). Catalysed by chitinase: chiD (I598_0693), chiC (I598_2863), endo_I (I598_2982), chtA (I598_2983).
* Chitin <=> Chitobiose. Chitin + H2O <=> Chitobiose + Chitin (R02334, EC 3.2.1.14). Catalysed by chitinase: chiD, chiC, endo_I, chtA.
* Chitobiose <=> N-Acetyl-D-glucosamine. Chitobiose + H2O <=> 2 N-Acetyl-D-glucosamine (R00022, EC 3.2.1.52). Catalysed by hexosaminidase: exo_I, I598_3165.
* Uroporphyrinogen I <=> Coproporphyrinogen I. Uroporphyrinogen I <=> Coproporphyrinogen I + 4 CO2 (R04972, EC 4.1.1.37). Catalysed by uroporphyrinogen decarboxylase: hemE.
* Heme <=> Heme O. Heme + H2O + trans,trans-Farnesyl diphosphate <=> Heme O + Diphosphate (R07411, EC 2.5.1.141). Catalysed by heme o synthase: ctaB (I598_0720).
* Heme O <=> Heme A. Heme O + H2O + 2 Acceptor <=> Heme A + 2 Reduced acceptor (R07412, EC 1.17.99.9). Catalysed by heme a synthase: ctaA (I598_0900).
* Heme <=> Biliverdin. Heme + 6 Reduced ferredoxin + 3 Oxygen + 6 H+ <=> Biliverdin + Fe2+ + CO + 6 Oxidized ferredoxin + 3 H2O (R11579, EC 1.14.15.20). Catalysed by heme oxygenase (biliverdin-producing, ferredoxin): pbsA1 (I598_2675).
* Hydroxyproline <=> L-1-Pyrroline-3-hydroxy-5-carboxylate. Hydroxyproline + NAD+ <=> L-1-Pyrroline-3-hydroxy-5-carboxylate + NADH + H+ (R03291, EC 1.5.1.2). Catalysed by pyrroline-5-carboxylate reductase: proC.
* Hydroxyproline <=> L-1-Pyrroline-3-hydroxy-5-carboxylate. Hydroxyproline + NADP+ <=> L-1-Pyrroline-3-hydroxy-5-carboxylate + NADPH + H+ (R03293, EC 1.5.1.2). Catalysed by pyrroline-5-carboxylate reductase: proC.
* alpha-D-Ribose 1-phosphate <=> D-Ribose 5-phosphate (R01057, EC 5.4.2.2). Catalysed by phosphoglucomutase: pgm.
* UMP <=> UTP. UTP + H2O <=> UMP + Diphosphate (R00662, EC 3.6.1.-). Catalysed by nucleoside triphosphate pyrophosphatase: maf.
* UMP <=> Uridine. UMP + H2O <=> Uridine + Orthophosphate (R00963, EC 3.1.3.5, 3.1.3.-). Catalysed by 5'-nucleotidase: cel5A, yhcR; 5'-nucleotidase: nagD; pyrimidine 5'-nucleotidase: yjjG.
* UMP <=> Uracil. UMP + Diphosphate <=> Uracil + 5-Phospho-alpha-D-ribose 1-diphosphate (R00966, EC 2.4.2.9). Catalysed by uracil phosphoribosyltransferase: upp (I598_2850); pyrimidine operon attenuation protein / uracil phosphoribosyltransferase: pyrR (I598_0587).
* Thiamin diphosphate <=> Thiamin monophosphate. Thiamin diphosphate + H2O <=> Thiamin monophosphate + Orthophosphate (R00615, EC 3.6.1.-). Catalysed by ribosome biogenesis GTPase / thiamine phosphate phosphatase: rsgA.
* Thiamin diphosphate <=> Thiamin triphosphate. Thiamin diphosphate + ADP <=> Thiamin triphosphate + AMP (R11319, EC 2.7.4.3). Catalysed by adenylate kinase: adk.
* Inositol 1-phosphate <=> myo-Inositol. Inositol 1-phosphate + H2O <=> myo-Inositol + Orthophosphate (R01185, EC 3.1.3.25). Catalysed by myo-inositol-1(or 4)-monophosphatase: suhB.
* 1-Phosphatidyl-D-myo-inositol <=> Phosphatidyl-myo-inositol monomannoside. GDP-D-mannose + 1-Phosphatidyl-D-myo-inositol <=> GDP + Phosphatidyl-myo-inositol monomannoside (R12038, EC 2.4.1.345). Catalysed by phosphatidyl-myo-inositol alpha-mannosyltransferase: pimA_1 (I598_0528).
* Phosphatidyl-myo-inositol monomannoside <=> Triacylated phosphatidyl-myo-inositol monomannoside. Acyl-CoA + Phosphatidyl-myo-inositol monomannoside <=> CoA + Triacylated phosphatidyl-myo-inositol monomannoside (R12039, EC 2.3.1.265). Catalysed by phosphatidylinositol dimannoside acyltransferase: I598_0527.
* Triacylated phosphatidyl-myo-inositol monomannoside <=> Triacylated phosphatidyl-myo-inositol dimannoside. GDP-D-mannose + Triacylated phosphatidyl-myo-inositol monomannoside <=> GDP + Triacylated phosphatidyl-myo-inositol dimannoside (R12041, EC 2.4.1.346). Catalysed by phosphatidyl-myo-inositol dimannoside synthase: pimB_1 (I598_0210).
* Triacylated phosphatidyl-myo-inositol dimannoside <=> Triacylated phosphatidyl-myo-inositol trimannoside. GDP-D-mannose + Triacylated phosphatidyl-myo-inositol dimannoside <=> GDP + Triacylated phosphatidyl-myo-inositol trimannoside (R11994, EC 2.4.1.-). Catalysed by alpha-1,6-mannosyltransferase: pimC (I598_2888).
* Phosphatidyl-myo-inositol monomannoside <=> Phosphatidyl-myo-inositol dimannoside. GDP-D-mannose + Phosphatidyl-myo-inositol monomannoside <=> GDP + Phosphatidyl-myo-inositol dimannoside (R12040, EC 2.4.1.346). Catalysed by phosphatidyl-myo-inositol dimannoside synthase: pimB_1.
* Phosphatidyl-myo-inositol dimannoside <=> Triacylated phosphatidyl-myo-inositol dimannoside. Acyl-CoA + Phosphatidyl-myo-inositol dimannoside <=> CoA + Triacylated phosphatidyl-myo-inositol dimannoside (R12042, EC 2.3.1.265). Catalysed by phosphatidylinositol dimannoside acyltransferase: I598_0527.
* Menaquinone <=> Menaquinol. Menaquinone + H+ + NADH <=> Menaquinol + NAD+ (R02964, EC 1.6.5.2). Catalysed by NAD(P)H dehydrogenase (quinone): azoB_2 (I598_2445).
* 2-Polyprenyl-6-methoxy-1,4-benzoquinone <=> 2-Polyprenyl-3-methyl-6-methoxy-1,4-benzoquinone. 2-Polyprenyl-6-methoxy-1,4-benzoquinone + S-Adenosyl-L-methionine <=> 2-Polyprenyl-3-methyl-6-methoxy-1,4-benzoquinone + S-Adenosyl-L-homocysteine (R08774). Catalysed by demethylmenaquinone methyltransferase / 2-methoxy-6-polyprenyl-1,4-benzoquinol methylase: ubiE_3.
* Links Ubiquinol and Ubiquinone. 2 Ubiquinol + Oxygen + 4 H+ <=> 2 Ubiquinone + 2 H2O + 4 H+ (R11325, EC 7.1.1.7). Catalysed by cytochrome bd ubiquinol oxidase subunit I: appC (I598_0150), cydA (I598_2697); cytochrome bd ubiquinol oxidase subunit II: cydB_1 (I598_0149), cydB_2 (I598_2698).
* meso-2,6-Diaminoheptanedioate <=> UDP-N-acetylmuramoyl-L-alanyl-gamma-D-glutamyl-meso-2,6-diaminopimelate. ATP + UDP-N-acetylmuramoyl-L-alanyl-D-glutamate + meso-2,6-Diaminoheptanedioate <=> ADP + Orthophosphate + UDP-N-acetylmuramoyl-L-alanyl-gamma-D-glutamyl-meso-2,6-diaminopimelate (R02788, EC 6.3.2.13). Catalysed by UDP-N-acetylmuramoyl-L-alanyl-D-glutamate--2,6-diaminopimelate ligase: murE (I598_0973).
* UDP-N-acetylmuramoyl-L-alanyl-gamma-D-glutamyl-meso-2,6-diaminopimelate <=> UDP-N-acetylmuramoyl-L-alanyl-D-glutamyl-6-carboxy-L-lysyl-D-alanyl-D-alanine. ATP + UDP-N-acetylmuramoyl-L-alanyl-gamma-D-glutamyl-meso-2,6-diaminopimelate + D-Alanyl-D-alanine <=> ADP + Orthophosphate + UDP-N-acetylmuramoyl-L-alanyl-D-glutamyl-6-carboxy-L-lysyl-D-alanyl-D-alanine (R04617, EC 6.3.2.10). Catalysed by UDP-N-acetylmuramoyl-tripeptide--D-alanyl-D-alanine ligase: murF (I598_0972).
* UDP-N-acetylmuramoyl-L-alanyl-D-glutamyl-6-carboxy-L-lysyl-D-alanyl-D-alanine <=> Undecaprenyl-diphospho-N-acetylmuramoyl-L-alanyl-D-glutamyl-meso-2,6-diaminopimeloyl-D-alanyl-D-alanine. UDP-N-acetylmuramoyl-L-alanyl-D-glutamyl-6-carboxy-L-lysyl-D-alanyl-D-alanine + di-trans,poly-cis-Undecaprenyl phosphate <=> UMP + Undecaprenyl-diphospho-N-acetylmuramoyl-L-alanyl-D-glutamyl-meso-2,6-diaminopimeloyl-D-alanyl-D-alanine (R05630, EC 2.7.8.13). Catalysed by phospho-N-acetylmuramoyl-pentapeptide-transferase: mraY (I598_0971).
* Undecaprenyl-diphospho-N-acetylmuramoyl-L-alanyl-D-glutamyl-meso-2,6-diaminopimeloyl-D-alanyl-D-alanine <=> Undecaprenyl-diphospho-N-acetylmuramoyl-(N-acetylglucosamine)-L-alanyl-D-glutamyl-meso-2,6-diaminopimeloyl-D-alanyl-D-alanine. Undecaprenyl-diphospho-N-acetylmuramoyl-L-alanyl-D-glutamyl-meso-2,6-diaminopimeloyl-D-alanyl-D-alanine + UDP-N-acetyl-alpha-D-glucosamine <=> Undecaprenyl-diphospho-N-acetylmuramoyl-(N-acetylglucosamine)-L-alanyl-D-glutamyl-meso-2,6-diaminopimeloyl-D-alanyl-D-alanine + UDP (R05032, EC 2.4.1.227). Catalysed by UDP-N-acetylglucosamine--N-acetylmuramyl-(pentapeptide) pyrophosphoryl-undecaprenol N-acetylglucosamine transferase: murG (I598_0968).
* Sucrose <=> D-Glucose + D-Fructose. Sucrose + H2O <=> D-Fructose + D-Glucose (R00801, EC 3.2.1.20). Catalysed by alpha-glucosidase: malL (I598_0268), malZ (I598_0274).
* alpha,alpha-Trehalose <=> D-Glucose. alpha,alpha-Trehalose + H2O <=> 2 D-Glucose (R00010, EC 3.2.1.28). Catalysed by alpha,alpha-trehalase: I598_3243.
* alpha,alpha-Trehalose <=> D-Glucose. alpha,alpha-Trehalose + Orthophosphate <=> D-Glucose + beta-D-Glucose 1-phosphate (R02727, EC 2.4.1.64). Catalysed by alpha,alpha-trehalose phosphorylase: treP (I598_0019).
* UDP-glucose <=> alpha,alpha'-Trehalose 6-phosphate. UDP-glucose + alpha-D-Glucose 6-phosphate <=> UDP + alpha,alpha'-Trehalose 6-phosphate (R02737, EC 2.4.1.15). Catalysed by trehalose 6-phosphate synthase: otsA (I598_3054).
* alpha,alpha'-Trehalose 6-phosphate <=> alpha,alpha-Trehalose. alpha,alpha'-Trehalose 6-phosphate + H2O <=> alpha,alpha-Trehalose + Orthophosphate (R02778, EC 3.1.3.12). Catalysed by trehalose 6-phosphate phosphatase: otsB (I598_3053).
* Cellulose <=> Cellobiose. Cellulose + H2O <=> Cellulose + Cellobiose (R02886, EC 3.2.1.91). Catalysed by cellulose 1,4-beta-cellobiosidase: cbhA (I598_1169).
* Cellobiose <=> D-Glucose. Cellobiose + H2O <=> 2 D-Glucose (R00306, EC 3.2.1.21). Catalysed by beta-glucosidase: apy, bglB_1, bglX_1, bglB_2, bglB_3, xyl3A; beta-glucosidase: bglB_4, I598_3450.
* Cellulose <=> Cellodextrin. Cellulose + H2O <=> Cellulose + Cellodextrin (R11307, EC 3.2.1.4). Catalysed by endoglucanase: cenC (I598_0211), engD (I598_1837), cenA (I598_3138).
* Cellodextrin <=> Cellobiose. Cellodextrin + (n-2) H2O <=> (n-2) D-Glucose + Cellobiose (R02887, EC 3.2.1.21). Catalysed by beta-glucosidase: apy, bglB_1, bglX_1, bglB_2, bglB_3, xyl3A; beta-glucosidase: bglB_4, I598_3450.
* Cellodextrin <=> Cellobiose (R11308, EC 3.2.1.4, 3.2.1.91). Catalysed by endoglucanase: cenC, engD, cenA; cellulose 1,4-beta-cellobiosidase: cbhA.
* beta-D-Glucoside <=> D-Glucose. beta-D-Glucoside + H2O <=> D-Glucose + ROH (R03527, EC 3.2.1.21). Catalysed by beta-glucosidase: apy, bglB_1, bglX_1, bglB_2, bglB_3, xyl3A; beta-glucosidase: bglB_4, I598_3450.
* D-Glucarate <=> 5-Dehydro-4-deoxy-D-glucarate. D-Glucarate <=> 5-Dehydro-4-deoxy-D-glucarate + H2O (R02752, EC 4.2.1.40). Catalysed by glucarate dehydratase: gudD (I598_2354).
* 5-Dehydro-4-deoxy-D-glucarate <=> 2,5-Dioxopentanoate. 5-Dehydro-4-deoxy-D-glucarate <=> 2,5-Dioxopentanoate + H2O + CO2 (R02279, EC 4.2.1.41). Catalysed by 5-dehydro-4-deoxyglucarate dehydratase: I598_2356.
* D-Glucarate <=> 2-Dehydro-3-deoxy-D-glucarate. D-Glucarate <=> 2-Dehydro-3-deoxy-D-glucarate + H2O (R08056, EC 4.2.1.40). Catalysed by glucarate dehydratase: gudD.
* L-Xylulose <=> L-Xylulose 1-phosphate. ATP + L-Xylulose <=> ADP + L-Xylulose 1-phosphate (R01902, EC 2.7.1.5). Catalysed by rhamnulokinase: rhaB (I598_0878).
* L-Arabinose <=> L-Ribulose (R01761, EC 5.3.1.4). Catalysed by L-arabinose isomerase: araA (I598_1470).
* O-Succinyl-L-homoserine <=> 2-Oxobutanoate. O-Succinyl-L-homoserine + H2O <=> 2-Oxobutanoate + Succinate + Ammonia (R00999, EC 2.5.1.48). Catalysed by cystathionine gamma-synthase: metB.
* O-Succinyl-L-homoserine <=> L-Homocysteine. O-Succinyl-L-homoserine + Hydrogen sulfide <=> L-Homocysteine + Succinate (R01288, EC 2.5.1.48, 2.5.1.-). Catalysed by cystathionine gamma-synthase: metB; O-succinylhomoserine sulfhydrylase: metZ (I598_2052).
* (Indol-3-yl)acetamide <=> Indole-3-acetate. (Indol-3-yl)acetamide + H2O <=> Indole-3-acetate + Ammonia (R03096, EC 3.5.1.4). Catalysed by amidase: atzE, aam.
* 3,4-Dihydroxyphenylacetaldehyde <=> 3,4-Dihydroxyphenylacetate. 3,4-Dihydroxyphenylacetaldehyde + NAD+ + H2O <=> 3,4-Dihydroxyphenylacetate + NADH + H+ (R03300, EC 1.2.1.39). Catalysed by phenylacetaldehyde dehydrogenase: betB.
* 3-Hydroxyanthranilate <=> Cinnavalininate. 2 3-Hydroxyanthranilate + 4 Oxygen <=> Cinnavalininate + 2 Superoxide + 2 Hydrogen peroxide + 2 H+ (R02670, EC 1.11.1.21, 1.11.1.6). Catalysed by catalase: katA (I598_2348); catalase-peroxidase: katG.
* Nicotinate D-ribonucleotide <=> Nicotinate. Nicotinate D-ribonucleotide + Diphosphate + ADP + Orthophosphate <=> Nicotinate + 5-Phospho-alpha-D-ribose 1-diphosphate + ATP + H2O + H+ (R01724, EC 6.3.4.21). Catalysed by nicotinate phosphoribosyltransferase: pncB1 (I598_1253).
* Nicotinate <=> Nicotinamide. Nicotinamide + H2O <=> Nicotinate + Ammonia (R01268, EC 3.5.1.19). Catalysed by nicotinamidase/pyrazinamidase: I598_3168.
* Nicotinate D-ribonucleotide <=> Deamino-NAD+. Deamino-NAD+ + H2O <=> AMP + Nicotinate D-ribonucleotide (R03004, EC 3.6.1.22). Catalysed by NAD+ diphosphatase: nudC_1 (I598_1427).
* Nicotinate D-ribonucleotide <=> Nicotinate D-ribonucleoside. Nicotinate D-ribonucleotide + H2O <=> Nicotinate D-ribonucleoside + Orthophosphate (R03346, EC 3.1.3.5). Catalysed by 5'-nucleotidase: cel5A, yhcR; 5'-nucleotidase: nagD.
* Nicotinate D-ribonucleoside <=> Nicotinate. Nicotinate D-ribonucleoside + Orthophosphate <=> Nicotinate + alpha-D-Ribose 1-phosphate + H+ (R02295, EC 2.4.2.1). Catalysed by purine-nucleoside phosphorylase: punA.
* NAD+ <=> NADP+. ATP + NAD+ <=> ADP + NADP+ (R00104, EC 2.7.1.23). Catalysed by NAD+ kinase: ppnK_1 (I598_0908).
* NAD+ <=> NADP+. NADPH + NAD+ + H+ <=> NADP+ + NADH + H+ (R13176, EC 7.1.1.1). Catalysed by proton-translocating NAD(P)+ transhydrogenase subunit alpha: pntA (I598_0174); proton-translocating NAD(P)+ transhydrogenase subunit beta: pntB (I598_0175).
* dGDP <=> dGTP. dGTP + Pyruvate <=> dGDP + Phosphoenolpyruvate (R01858, EC 2.7.1.40). Catalysed by pyruvate kinase: pyk.
* dGDP <=> dGMP. ATP + dGMP <=> ADP + dGDP (R02090, EC 2.7.4.8). Catalysed by guanylate kinase: gmk.
* dCDP <=> dCMP. ATP + dCMP <=> ADP + dCDP (R01665, EC 2.7.4.25). Catalysed by CMP/dCMP kinase: cmk.
* Links Enzyme N6-(lipoyl)lysine + 4-Methyl-2-oxopentanoate and [Dihydrolipoyllysine-residue (2-methylpropanoyl)transferase] S-(3-methylbutanoyl)dihydrolipoyllysine. 4-Methyl-2-oxopentanoate + Enzyme N6-(lipoyl)lysine <=> [Dihydrolipoyllysine-residue (2-methylpropanoyl)transferase] S-(3-methylbutanoyl)dihydrolipoyllysine + CO2 (R01702, EC 1.2.4.4). Catalysed by 2-oxoisovalerate dehydrogenase E1 component subunit alpha: bkdA_1, bkdA_2; 2-oxoisovalerate dehydrogenase E1 component subunit beta: bkdB_1, bkdB_2.
* 1,4-beta-D-Mannan <=> D-Mannose. 1,4-beta-D-Mannan + (n-1) H2O <=> n D-Mannose (R01332, EC 3.2.1.78). Catalysed by mannan endo-1,4-beta-mannosidase: manA_1 (I598_1980).
* L-Alanine <=> Pyruvate. L-Alanine + NAD+ + H2O <=> Pyruvate + Ammonia + NADH + H+ (R00396, EC 1.4.1.1). Catalysed by alanine dehydrogenase: ald (I598_0637).
* L-Alanine <=> D-Alanine (R00401, EC 5.1.1.1). Catalysed by alanine racemase: alr (I598_1589).
* 2,3-Dihydroxytoluene <=> 2-Hydroxy-6-keto-2,4-heptadienoate. 2,3-Dihydroxytoluene + Oxygen <=> 2-Hydroxy-6-keto-2,4-heptadienoate (R04089, EC 1.13.11.2). Catalysed by catechol 2,3-dioxygenase: catE.
* L-Citrulline <=> L-Arginine. L-Arginine + H2O <=> L-Citrulline + Ammonia (R00552, EC 3.5.3.6). Catalysed by arginine deiminase: arcA (I598_2263).
* 4-Guanidinobutanamide <=> 4-Guanidinobutanoate. 4-Guanidinobutanamide + H2O <=> 4-Guanidinobutanoate + Ammonia (R03180, EC 3.5.1.4). Catalysed by amidase: atzE, aam.
* Indole <=> L-Tryptophan. L-Serine + Indole <=> L-Tryptophan + H2O (R00674, EC 4.2.1.20). Catalysed by tryptophan synthase alpha chain: trpA; tryptophan synthase beta chain: trpB.
* Pyridoxal phosphate <=> Pyridoxamine phosphate. Pyridoxamine phosphate + H2O + Oxygen <=> Pyridoxal phosphate + Ammonia + Hydrogen peroxide (R00277, EC 1.4.3.5). Catalysed by pyridoxamine 5'-phosphate oxidase: phzG.
* Pyridoxamine phosphate <=> Pyridoxamine. ATP + Pyridoxamine <=> ADP + Pyridoxamine phosphate (R02493, EC 2.7.1.35). Catalysed by pyridoxine kinase: pdxK.
* D-Gluconic acid <=> 6-Phospho-D-gluconate. ATP + D-Gluconic acid <=> ADP + 6-Phospho-D-gluconate (R01737, EC 2.7.1.12). Catalysed by gluconokinase: gntK_1 (I598_0689), gntK_2 (I598_1553), gntK_3 (I598_1555).
* 2-Dehydro-3-deoxy-D-gluconate <=> (4S)-4,6-Dihydroxy-2,5-dioxohexanoate. 2-Dehydro-3-deoxy-D-gluconate + NAD+ <=> (4S)-4,6-Dihydroxy-2,5-dioxohexanoate + NADH + H+ (R01542, EC 1.1.1.127). Catalysed by 2-dehydro-3-deoxy-D-gluconate 5-dehydrogenase: kduD (I598_2661).
* O-Phospho-L-serine <=> L-Cysteine. O-Phospho-L-serine + Hydrogen sulfide <=> L-Cysteine + Orthophosphate (R07274, EC 2.5.1.47). Catalysed by cysteine synthase: cysK1.
* Androstenedione <=> Androsta-1,4-diene-3,17-dione. Androstenedione + Acceptor <=> Androsta-1,4-diene-3,17-dione + Reduced acceptor (R09884, EC 1.3.99.4). Catalysed by 3-oxosteroid 1-dehydrogenase: ksdD (I598_0510).
* Thymine <=> Thymidine. Thymidine + Orthophosphate <=> Thymine + 2-Deoxy-D-ribose 1-phosphate (R01570, EC 2.4.2.4). Catalysed by thymidine phosphorylase: pdp (I598_1322).
* Thymidine <=> dTMP. ATP + Thymidine <=> ADP + dTMP (R01567, EC 2.7.1.21). Catalysed by thymidine kinase: tdk_1 (I598_0152), tdk_2 (I598_0426), tdk_3 (I598_1778).
* dTTP <=> dTMP. dTTP + H2O <=> dTMP + Diphosphate (R11323, EC 3.6.1.-). Catalysed by nucleoside triphosphate pyrophosphatase: maf.
* Thymidine <=> dTMP. dTMP + H2O <=> Thymidine + Orthophosphate (R01569, EC 3.1.3.5, 3.1.3.-). Catalysed by 5'-nucleotidase: cel5A, yhcR; 5'-nucleotidase: nagD; pyrimidine 5'-nucleotidase: yjjG.
* 3-Oxopimeloyl-CoA <=> Glutaryl-CoA. 3-Oxopimeloyl-CoA + CoA <=> Glutaryl-CoA + Acetyl-CoA (R05586, EC 2.3.1.16). Catalysed by acetyl-CoA acyltransferase: paaJ.
* Biotin <=> Biotinyl-5'-AMP. ATP + Biotin <=> Diphosphate + Biotinyl-5'-AMP (R01074, EC 6.3.4.15). Catalysed by BirA family transcriptional regulator, biotin operon repressor / biotin---[acetyl-CoA-carboxylase] ligase: birA (I598_1301).
* Biotinyl-5'-AMP <=> Holo-[carboxylase]. Biotinyl-5'-AMP + Apo-[carboxylase] <=> AMP + Holo-[carboxylase] (R05145, EC 6.3.4.15). Catalysed by BirA family transcriptional regulator, biotin operon repressor / biotin---[acetyl-CoA-carboxylase] ligase: birA.
* Allantoate <=> (S)-Ureidoglycine. Allantoate + H2O <=> (S)-Ureidoglycine + Ammonia + CO2 (R02423, EC 3.5.3.9). Catalysed by allantoate deiminase: amaB (I598_1230).
* Urea <=> Urea-1-carboxylate. ATP + Urea + HCO3- <=> ADP + Orthophosphate + Urea-1-carboxylate (R00774, EC 6.3.4.6). Catalysed by urea/guanidine carboxylase: accA1_2 (I598_2366).
* Urea-1-carboxylate <=> CO2. Urea-1-carboxylate + H2O <=> 2 CO2 + 2 Ammonia (R00005, EC 3.5.1.54). Catalysed by allophanate hydrolase: atzF (I598_2367).
* Urea <=> HCO3-. Urea + 2 H2O <=> HCO3- + 2 Ammonia (R13420, EC 3.5.1.5). Catalysed by urease subunit alpha: ureC (I598_1577); urease subunit beta: ureB (I598_1576); urease subunit gamma: ureA1 (I598_1575).
* HCO3- <=> CO2. HCO3- + H+ <=> CO2 + H2O (R10092, EC 4.2.1.1). Catalysed by carbonic anhydrase: cynT (I598_1383).
* (S)-Ureidoglycine <=> Glycine. (S)-Ureidoglycine + Glyoxylate <=> Glycine + Oxalureate (R10908, EC 2.6.1.112). Catalysed by (S)-ureidoglycine---glyoxylate transaminase: pucG (I598_1231).
* ADP-glucose <=> alpha-Maltose 1-phosphate. ADP-glucose + D-Glucose 1-phosphate <=> ADP + alpha-Maltose 1-phosphate (R11530, EC 2.4.1.342). Catalysed by alpha-maltose-1-phosphate synthase: glgA (I598_0854).
* alpha-Maltose 1-phosphate <=> Amylose. alpha-Maltose 1-phosphate + Amylose(n) <=> Orthophosphate + Amylose(n+2) (R09994, EC 2.4.99.16). Catalysed by starch synthase (maltosyl-transferring): glgE2 (I598_3478).
* Starch <=> Dextrin. Starch <=> Dextrin + Maltose (R02112, EC 3.2.1.1). Catalysed by alpha-amylase: aml (I598_1458); maltose alpha-D-glucosyltransferase / alpha-amylase: treS (I598_3477).
* Maltodextrin <=> Maltose. Maltodextrin + H2O <=> Maltose (R11262, EC 3.2.1.1). Catalysed by alpha-amylase: aml; maltose alpha-D-glucosyltransferase / alpha-amylase: treS.
* Maltose <=> D-Glucose. Maltose + H2O <=> 2 D-Glucose (R00028, EC 3.2.1.20). Catalysed by alpha-glucosidase: malL, malZ.
* Maltose <=> alpha,alpha-Trehalose (R01557, EC 5.4.99.16). Catalysed by maltose alpha-D-glucosyltransferase / alpha-amylase: treS.
* Maltose <=> D-Glucose. Amylose + n D-Glucose <=> n Maltose (R05196, EC 2.4.1.25). Catalysed by 4-alpha-glucanotransferase: malQ.
* Maltose <=> alpha-Maltose 1-phosphate. ATP + Maltose <=> ADP + alpha-Maltose 1-phosphate (R09945, EC 2.7.1.175). Catalysed by maltokinase: mak (I598_3476).
* 4a-Hydroxytetrahydrobiopterin <=> Dihydrobiopterin. 4a-Hydroxytetrahydrobiopterin <=> Dihydrobiopterin + H2O (R04734, EC 4.2.1.96). Catalysed by 4a-hydroxytetrahydrobiopterin dehydratase: I598_0056.
* Tetrahydrobiopterin <=> 7,8-Dihydrobiopterin. Tetrahydrobiopterin + NADP+ <=> 7,8-Dihydrobiopterin + NADPH + H+ (R11765, EC 1.5.1.3). Catalysed by dihydrofolate reductase: folA_3.
* L-Ornithine <=> L-Proline. L-Ornithine <=> L-Proline + Ammonia (R00671, EC 4.3.1.12). Catalysed by ornithine cyclodeaminase: rapL_2 (I598_2651).
* Naringenin <=> Naringenin 7-O-beta-D-glucoside. Naringenin 7-O-beta-D-glucoside + H2O <=> Naringenin + beta-D-Glucose (R13081, EC 3.2.1.21). Catalysed by beta-glucosidase: apy, bglB_1, bglX_1, bglB_2, bglB_3, xyl3A; beta-glucosidase: bglB_4, I598_3450.
* L-2,4-Diaminobutanoate <=> 1,3-Diaminopropane. L-2,4-Diaminobutanoate <=> 1,3-Diaminopropane + CO2 (R07650, EC 4.1.1.86). Catalysed by L-2,4-diaminobutyrate decarboxylase: ddc.
* (S)-4-Hydroxymandelonitrile <=> Dhurrin. Dhurrin + H2O <=> (S)-4-Hydroxymandelonitrile + beta-D-Glucose (R10035, EC 3.2.1.21). Catalysed by beta-glucosidase: apy, bglB_1, bglX_1, bglB_2, bglB_3, xyl3A; beta-glucosidase: bglB_4, I598_3450.
* Sphinganine 1-phosphate <=> Ethanolamine phosphate. Sphinganine 1-phosphate <=> Ethanolamine phosphate + Hexadecanal (R02464, EC 4.1.2.27). Catalysed by sphinganine-1-phosphate aldolase: gadB_1.
* Reduced FMN <=> FMN. Reduced FMN + NADP+ <=> FMN + NADPH + H+ (R05706, EC 1.5.1.38). Catalysed by FMN reductase: ssuE.
* 2-Hydroxyhepta-2,4-dienedioate <=> 2,4-Dihydroxyhept-2-enedioate. 2-Hydroxyhepta-2,4-dienedioate + H2O <=> 2,4-Dihydroxyhept-2-enedioate (R06897, EC 4.2.1.-). Catalysed by 2-oxo-hept-3-ene-1,7-dioate hydratase: mhpD (I598_2449).
* 2-Oxohept-3-enedioate <=> 2,4-Dihydroxyhept-2-enedioate. 2-Oxohept-3-enedioate + H2O <=> 2,4-Dihydroxyhept-2-enedioate (R04132, EC 4.2.1.-). Catalysed by 2-oxo-hept-3-ene-1,7-dioate hydratase: mhpD.
* 5-Oxoproline <=> L-Glutamate. ATP + 5-Oxoproline + 2 H2O <=> ADP + Orthophosphate + L-Glutamate (R00251, EC 3.5.2.9). Catalysed by 5-oxoprolinase (ATP-hydrolysing) subunit A: I598_2569.
* Propanoate <=> Propanoyl-CoA. ATP + Propanoate + CoA <=> AMP + Diphosphate + Propanoyl-CoA (R00925, EC 6.2.1.1). Catalysed by acetyl-CoA synthetase: acsA.
* Propanoate <=> Propanoyl phosphate. ATP + Propanoate <=> ADP + Propanoyl phosphate (R01353, EC 2.7.2.1). Catalysed by acetate kinase: ackA.
* D-Tagatose 6-phosphate <=> D-Tagatose 1,6-bisphosphate. D-Tagatose 6-phosphate + ATP <=> D-Tagatose 1,6-bisphosphate + ADP (R03236, EC 2.7.1.11). Catalysed by ATP-dependent phosphofructokinase / diphosphate-dependent phosphofructokinase: pfp_2.
* myo-Inositol 4-phosphate <=> myo-Inositol. myo-Inositol 4-phosphate + H2O <=> myo-Inositol + Orthophosphate (R01186, EC 3.1.3.25). Catalysed by myo-inositol-1(or 4)-monophosphatase: suhB.
